Fatty acid biosynthesis in Francisella tularensis subsp. holarctica
Subsystem of 119857.297 (emmamglass/PATHGENN), a genome-scale metabolic model of Francisella tularensis subsp. holarctica. It holds 40 reactions and 22 genes.
The model file names no subsystems; reactions are grouped by the subsystem or pathway that their identifiers have in BiGG, VMH, KEGG or MetaCyc, so a group may be only a fragment of its pathway.
Gene identifiers with a prefix, such as ftl:FTL_1442, appear to be sequence matches in KEGG and can belong to other species.

reaction | equation | compartment | EC | gene rule | PMID
C-acyltransferase(decarboxylating, oxoacyl- and enoyl-reducing) | Myristoyl-ACP + NAD <-> (2E)-Tetradecenoyl-[acp] + NADH + 2 H+ | cytosol | 1.3.1.9, 2.3.1.86 | ftl:FTL_1442 | -
C-acyltransferase(decarboxylating, oxoacyl- and enoyl-reducing and | NADP + Myristoyl-ACP <-> NADPH + 2 H+ + (2E)-Tetradecenoyl-[acp] | cytosol | 1.3.1.10, 2.3.1.85 | ftl:FTL_1442 | -
Fatty-Acid Synthase | HMA <-> H2O + (2E)-Tetradecenoyl-[acp] | cytosol | 2.3.1.85, 2.3.1.86, 4.2.1.59 | deo:CAY53_11710 or ftu:FTT_1570c | -
(3R)-3-Hydroxypalmitoyl-[acyl-carrier-protein]:NADP+ oxidoreductase | R-3-hydroxypalmitoyl-acyl-carrierprotein- + NADP + 2 H+ <-> 3-oxohexadecanoyl-acp + NADPH | cytosol | 1.1.1.100, 2.3.1.85, 2.3.1.86 | sse:Ssed_0311 or abi:Aboo_0217 or lpak:GDS87_19780 or fll:EI427_03530 or spsc:E2P86_05935 or ftl:FTL_1245 or ftr:NE061598_06615 or ftu:FTT_1375 or ftq:RO31_1330 or csq:CSCA_4765 | -
3-oxoacyl-[acyl-carrier-protein] synthase | Myristoyl-ACP + Malonyl-acyl-carrierprotein- <-> CO2 + 3-oxohexadecanoyl-acp + ACP | cytosol | 2.3.1.179, 2.3.1.180, 2.3.1.41 | ftw:FTW_0514 | -
FabD | H+ + Malonyl-CoA + ACP <-> Malonyl-acyl-carrierprotein- + CoA | cytosol | 2.3.1.39, 2.3.1.85, 2.3.1.86 | ftu:FTT_1374 | -
3-oxo-hexanoyl-[acyl-carrier protein] synthase | Butyryl-ACP + Malonyl-acyl-carrierprotein- <-> CO2 + 3-Oxohexanoyl-[acp] + ACP | cytosol | 2.3.1.179, 2.3.1.180, 2.3.1.41 | ftw:FTW_0514 | -
3-Hydroxyhexanoyl-[Acyl-Carrier Protein] Reductase | D-3-Hydroxyhexanoyl-[acp] + NADP <-> 3-Oxohexanoyl-[acp] + NADPH | cytosol | 1.1.1.100, 2.3.1.85, 2.3.1.86 | sse:Ssed_0311 or abi:Aboo_0217 or lpak:GDS87_19780 or fll:EI427_03530 or spsc:E2P86_05935 or ftl:FTL_1245 or ftr:NE061598_06615 or ftu:FTT_1375 or ftq:RO31_1330 or csq:CSCA_4765 | -
3-oxo-decanoyl-[acyl-carrier protein] synthase | Octanoyl-ACP + Malonyl-acyl-carrierprotein- <-> CO2 + 3-oxodecanoyl-acp + ACP | cytosol | 2.3.1.179, 2.3.1.180, 2.3.1.41 | ftw:FTW_0514 | -
(3R)-3-Hydroxydecanoyl-[acyl-carrier-protein]:NADP+ oxidoreductase | (R)-3-Hydroxydecanoyl-[acyl-carrier protein] + NADP <-> 3-oxodecanoyl-acp + NADPH + H+ | cytosol | 1.1.1.100, 2.3.1.85, 2.3.1.86 | sse:Ssed_0311 or abi:Aboo_0217 or lpak:GDS87_19780 or fll:EI427_03530 or spsc:E2P86_05935 or ftl:FTL_1245 or ftr:NE061598_06615 or ftu:FTT_1375 or ftq:RO31_1330 or csq:CSCA_4765 | -
Beta-Ketoacyl-Acp Synthetase | Dodecanoyl-ACP + Malonyl-acyl-carrierprotein- <-> CO2 + 3-oxotetradecanoyl-acp + ACP | cytosol | 2.3.1.179, 2.3.1.180, 2.3.1.41 | ftw:FTW_0514 | -
3-Oxo-Meristoyl-[Acyl-Carrier Protein] Reductase | HMA + NADP <-> 3-oxotetradecanoyl-acp + NADPH | cytosol | 1.1.1.100, 2.3.1.85, 2.3.1.86 | sse:Ssed_0311 or abi:Aboo_0217 or lpak:GDS87_19780 or fll:EI427_03530 or spsc:E2P86_05935 or ftl:FTL_1245 or ftr:NE061598_06615 or ftu:FTT_1375 or ftq:RO31_1330 or csq:CSCA_4765 | -
3-oxo-octanoyl-[acyl-carrier protein] synthase | H+ + Hexanoyl-ACP + Malonyl-acyl-carrierprotein- <-> CO2 + 3-oxooctanoyl-acp + ACP | cytosol | 2.3.1.179, 2.3.1.180, 2.3.1.41 | ftw:FTW_0514 | -
(3R)-3-Hydroxyoctanoyl-[acyl-carrier-protein]:NADP+ oxidoreductase | (R)-3-Hydroxyoctanoyl-[acyl-carrier protein] + NADP <-> 3-oxooctanoyl-acp + NADPH + H+ | cytosol | 1.1.1.100, 2.3.1.85, 2.3.1.86 | sse:Ssed_0311 or abi:Aboo_0217 or lpak:GDS87_19780 or fll:EI427_03530 or spsc:E2P86_05935 or ftl:FTL_1245 or ftr:NE061598_06615 or ftu:FTT_1375 or ftq:RO31_1330 or csq:CSCA_4765 | -
Acetoacetyl-[Acyl-Carrier Protein] Synthase | Acetyl-ACP + Malonyl-acyl-carrierprotein- <-> CO2 + Acetoacetyl-ACP + ACP | cytosol | 2.3.1.179, 2.3.1.180, 2.3.1.41 | ftw:FTW_0514 | -
(3R)-3-Hydroxybutanoyl-[acyl-carrier protein]:NADP+ oxidoreductase | (R)-3-Hydroxybutanoyl-[acyl-carrier protein] + NADP <-> Acetoacetyl-ACP + NADPH | cytosol | 1.1.1.100, 2.3.1.85, 2.3.1.86 | sse:Ssed_0311 or abi:Aboo_0217 or lpak:GDS87_19780 or fll:EI427_03530 or spsc:E2P86_05935 or ftl:FTL_1245 or ftr:NE061598_06615 or ftu:FTT_1375 or ftq:RO31_1330 or csq:CSCA_4765 | -
3-oxo-dodecanoyl-[acyl-carrier protein] synthase | Decanoyl-ACP + Malonyl-acyl-carrierprotein- <-> CO2 + 3-oxododecanoyl-acp + ACP | cytosol | 2.3.1.179, 2.3.1.180, 2.3.1.41 | ftw:FTW_0514 | -
3-Oxo-Dodecanoyl-[Acyl-Carrier Protein] Reductase | D-3-Hydroxydodecanoyl-[acp] + NADP <-> 3-oxododecanoyl-acp + NADPH | cytosol | 1.1.1.100, 2.3.1.85, 2.3.1.86 | sse:Ssed_0311 or abi:Aboo_0217 or lpak:GDS87_19780 or fll:EI427_03530 or spsc:E2P86_05935 or ftl:FTL_1245 or ftr:NE061598_06615 or ftu:FTT_1375 or ftq:RO31_1330 or csq:CSCA_4765 | -
3-Oxoacyl-[Acyl-Carrier-Protein] Synthase Homolog | H+ + hexadecanoyl-acp + Malonyl-acyl-carrierprotein- <-> 3-Oxostearoyl-[acp] + CO2 + ACP | cytosol | 2.3.1.-, 2.3.1.179, 2.3.1.41 | ftw:FTW_0514 | -
acetyl-CoA:[acyl-carrier-protein] S-acetyltransferase | Acetyl-CoA + ACP <-> CoA + Acetyl-ACP | cytosol | 2.3.1.179, 2.3.1.180, 2.3.1.38 | - | -
Acyl-Coenzyme A Ligase | Palmitate + ATP + CoA -> PPi + AMP + H+ + Palmitoyl-CoA | cytosol | 6.2.1.3 | ftl:FTL_0690 or bgm:CAL15_20670 or fth:FTH_0586 | -
Fatty-Acid Synthase | (R)-3-Hydroxyoctanoyl-[acyl-carrier protein] <-> H2O + (2E)-Octenoyl-[acp] | cytosol | 2.3.1.85, 2.3.1.86, 4.2.1.58 | deo:CAY53_11710 or ftu:FTT_1570c | -
Enoyl-[Acyl-Carrier-Protein] Reductase (Nadph) (N-C8:0) | (2E)-Octenoyl-[acp] + NADPH + H+ <-> Octanoyl-ACP + NADP | cytosol | 1.3.1.10, 1.3.1.39, 2.3.1.85 | ftl:FTL_1442 | -
Trans Oct-2-Enoyl-[Acp] Reductase | NAD + Octanoyl-ACP <-> NADH + H+ + (2E)-Octenoyl-[acp] | cytosol | 1.3.1.9, 2.3.1.86 | ftl:FTL_1442 | -
Fatty-Acid Synthase | D-3-Hydroxyhexanoyl-[acp] <-> H2O + (2E)-Hexenoyl-[acp] | cytosol | 2.3.1.85, 2.3.1.86, 4.2.1.58 | deo:CAY53_11710 or ftu:FTT_1570c | -
Enoyl-[Acyl-Carrier-Protein] Reductase (Nadph) (N-C6:0) | (2E)-Hexenoyl-[acp] + NADPH + H+ <-> Hexanoyl-ACP + NADP | cytosol | 1.3.1.10, 1.3.1.39, 2.3.1.85 | ftl:FTL_1442 | -
Trans Hex-2-Enoyl-[Acp]-Reductase | NAD + Hexanoyl-ACP <-> NADH + H+ + (2E)-Hexenoyl-[acp] | cytosol | 1.3.1.9, 2.3.1.86 | ftl:FTL_1442 | -
Fatty-Acid Synthase | (R)-3-Hydroxydecanoyl-[acyl-carrier protein] <-> H2O + H+ + (2E)-Decenoyl-[acp] | cytosol | 2.3.1.85, 2.3.1.86, 4.2.1.58 | deo:CAY53_11710 or ftu:FTT_1570c | -
2enoyl-acp reductase (c10:0) | Decanoyl-ACP + NAD <-> (2E)-Decenoyl-[acp] + NADH + 2 H+ | cytosol | 1.3.1.9, 2.3.1.86 | ftl:FTL_1442 | -
Enoyl-[Acyl-Carrier-Protein] Reductase (Nadph) (N-C10:0) | NADPH + 2 H+ + (2E)-Decenoyl-[acp] <-> NADP + Decanoyl-ACP | cytosol | 1.3.1.10, 2.3.1.85 | ftl:FTL_1442 | -
Crotonoyl-[Acyl-Carrier-Protein] Hydratase | (R)-3-Hydroxybutanoyl-[acyl-carrier protein] <-> H2O + But-2-enoyl-[acyl-carrier protein] | cytosol | 4.2.1.58 | deo:CAY53_11710 or ftu:FTT_1570c | -
2enoyl-acp reductase (c4:0) | Butyryl-ACP + NAD <-> But-2-enoyl-[acyl-carrier protein] + NADH + 2 H+ | cytosol | 1.3.1.9, 2.3.1.86 | ftl:FTL_1442 | -
Enoyl-[Acyl-Carrier-Protein] Reductase (Nadph) (N-C4:0) | NADPH + 2 H+ + But-2-enoyl-[acyl-carrier protein] <-> NADP + Butyryl-ACP | cytosol | 1.3.1.10 | ftl:FTL_1442 | -
Fatty-Acid Synthase | D-3-Hydroxydodecanoyl-[acp] <-> H2O + (2E)-Dodecenoyl-[acp] | cytosol | 2.3.1.85, 2.3.1.86, 4.2.1.58 | deo:CAY53_11710 or ftu:FTT_1570c | -
Trans Dodec-2-Enoyl-[Acp] Reductase | NAD + Dodecanoyl-ACP <-> (2E)-Dodecenoyl-[acp] + NADH + 2 H+ | cytosol | 1.3.1.9, 2.3.1.86 | ftl:FTL_1442 | -
Enoyl-[Acyl-Carrier-Protein] Reductase (Nadph) (N-C12:0) | NADPH + 2 H+ + (2E)-Dodecenoyl-[acp] <-> NADP + Dodecanoyl-ACP | cytosol | 1.3.1.10, 1.3.1.39, 2.3.1.85 | ftl:FTL_1442 | -
Fatty-Acid Synthase | 2 H+ + R-3-hydroxypalmitoyl-acyl-carrierprotein- <-> H2O + (2E)-Hexadecenoyl-[acp] | cytosol | 2.3.1.85, 2.3.1.86, 4.2.1.61 | deo:CAY53_11710 or ftu:FTT_1570c | -
Hexadecanoyl-[Acyl-Carrier Protein:Malonyl-Coa | NADPH + (2E)-Hexadecenoyl-[acp] + H+ <-> NADP + hexadecanoyl-acp | cytosol | 1.3.1.10, 2.3.1.85 | ftl:FTL_1442 | -
2enoyl-acp reductase (c16:0) | NAD + hexadecanoyl-acp <-> NADH + H+ + (2E)-Hexadecenoyl-[acp] | cytosol | 1.3.1.9, 2.3.1.86 | ftl:FTL_1442 | -
ACCOACr | ATP + Acetyl-CoA + H2CO3 -> ADP + Phosphate + H+ + Malonyl-CoA | cytosol | 6.4.1.2 | ftl:FTL_1591 or ftw:FTW_0793 or ftq:RO31_0402 or ftl:FTL_1592 | -

Genes: ftl:FTL_1442, ftu:FTT_1374, sse:Ssed_0311, abi:Aboo_0217, lpak:GDS87_19780, fll:EI427_03530, spsc:E2P86_05935, ftl:FTL_1245, ftr:NE061598_06615, ftu:FTT_1375, ftq:RO31_1330, csq:CSCA_4765, ftw:FTW_0514, ftl:FTL_0690, bgm:CAL15_20670, fth:FTH_0586, deo:CAY53_11710, ftu:FTT_1570c, ftl:FTL_1591, ftw:FTW_0793, ftq:RO31_0402, ftl:FTL_1592